naphthalene degradation (aerobic) in an organism or community that the file does not name
Subsystem of ecoli_k12-draft (kshitijtandon/fisabio-gapseq-workshop), a genome-scale metabolic model of an organism or community that the file does not name. It holds 16 reactions and 9 genes.

- H2O + NAD + Salicylaldehyde <-> 2 H+ + NADH + SALC in the cytosol. salicylaldehyde:NAD+ oxidoreductase (EC 1.2.1.65), encoded by NP_414846.1 or NP_415816.1 or NP_415903.4 or NP_415933.1 or NP_415961.1 or NP_416042.2 or NP_417147.1 or NP_418045.4.
- H+ + O2 + NADH + Naphthalene -> NAD + trans-1,2-Dihydronaphthalene-1,2-diol in the cytosol. naphthalene,NADH:oxygen oxidoreductase (1,2-hydroxylating) (EC 1.14.12.12), encoded by NP_417033.1.
- H+ + O2 + NADH + Naphthalene -> NAD + cis-1,2-Dihydronaphthalene-1,2-diol in the cytosol. naphthalene,NADH:oxygen oxidoreductase (1,2-hydroxylating) (EC 1.14.12.12), encoded by NP_417033.1.
- O2 + 2 Ethylenzene -> 2 1-Phenylethanol in the cytosol. rxn03725 (EC 1.14.12.12), encoded by NP_417033.1.
- H+ + O2 + NADH + 1-Phenylethanol -> 2 H2O + NAD + Acetophenone in the cytosol. rxn03726 (EC 1.14.12.12), encoded by NP_417033.1.
- O2 + 2 Acetophenone -> 2 2-Hydroxyacetophenone in the cytosol. rxn03727 (EC 1.14.12.12), encoded by NP_417033.1.
- H+ + O2 + NADH + 1-Methylnaphthalene -> NAD + cis-1,2-Dihydroxy-1,2-dihydro-8-methylnaphthalene in the cytosol. naphthalene,NADH:oxygen oxidoreductase (1,2-hydroxylating) (EC 1.14.12.12), encoded by NP_417033.1.
- H+ + O2 + NADH + (2-Naphthyl)methanol -> NAD + cis-1,2-Dihydroxy-1,2-dihydro-7-hydroxymethylnaphthalene in the cytosol. naphthalene,NADH:oxygen oxidoreductase (1,2-hydroxylating) (EC 1.14.12.12), encoded by NP_417033.1.
- H+ + O2 + NADH + 2-Methylnaphthalene -> NAD + cis-1,2-Dihydroxy-1,2-dihydro-7-methylnaphthalene in the cytosol. naphthalene,NADH:oxygen oxidoreductase (1,2-hydroxylating) (EC 1.14.12.12), encoded by NP_417033.1.
- O2 + 2 Ethylenzene -> 2 (S)-1-Phenylethanol in the cytosol. rxn06913 (EC 1.14.12.12), encoded by NP_417033.1.
- H+ + O2 + NADH + (S)-1-Phenylethanol -> 2 H2O + NAD + Acetophenone in the cytosol. rxn11657 (EC 1.14.12.12), encoded by NP_417033.1.
- H+ + O2 + NADH + Anthracene -> NAD + cis-1,2-Anthracenediol in the cytosol. anthracene,NADH:oxygen oxidoreductase (1,2-hydroxylating) (EC 1.14.12.12), encoded by NP_417033.1.
- H+ + O2 + NADH + Fluorene -> H2O + NAD + 9-Fluorenol in the cytosol. fluorene,NADH:oxygen oxidoreductase (EC 1.14.12.12), encoded by NP_417033.1.
- H+ + O2 + NADH + Fluorene -> NAD + (+)-(1R,2S)-cis-3,4-Dihydroxy-3,4-dihyd in the cytosol. rxn11655 (EC 1.14.12.12), encoded by NP_417033.1.
- H+ + O2 + NADH + Ethylenzene -> H2O + NAD + (S)-1-Phenylethanol in the cytosol. rxn11656 (EC 1.14.12.12), encoded by NP_417033.1.
- H+ + O2 + NADH + Benzpyrene -> NAD + Benzo[a]pyrene-cis-9,10-dihydrodiol in the cytosol. R09159 (EC 1.14.12.12), encoded by NP_417033.1.

Genes: NP_414846.1, NP_415816.1, NP_415903.4, NP_415933.1, NP_415961.1, NP_416042.2, NP_417147.1, NP_418045.4, NP_417033.1